Exchange/demand reaction in Salmonella enterica subsp enterica serovar Paratyphi C strain
Subsystem of AGORA2 Salmonella enterica subsp enterica serovar Paratyphi C strain, a genome-scale metabolic model of Salmonella enterica subsp enterica serovar Paratyphi C strain, version 2.01. It holds 227 reactions and 110 genes.

reaction | equation | compartment | EC | gene rule | PMID
Demand for ATP, Cytosolic | ATP + H2O => ADP + H+ + phosphate | cytosol | - | - | -
DNA replication | => DNA replication | cytosol | - | (WP_001281271.1 or SPC_RS07210) and SPC_RS12675 and unknown genes and (SPC_RS16315 or WP_000918865.1) and unknown gene and SPC_RS19470 and unknown gene and SPC_RS01175 and (SPC_RS21515 or SPC_RS21925) and unknown gene and SPC_RS03250 and SPC_RS02455 and SPC_RS20210 and SPC_RS16160 and (SPC_RS19460 or WP_000072047.1) and SPC_RS16125 and (WP_000059096.1 or SPC_RS19475) and unknown genes and SPC_RS10040 and SPC_RS06090 and SPC_RS20920 | -
Protein biosynthesis | => Protein biosynthesis | cytosol | - | SPC_RS09010 and SPC_RS17450 and unknown gene and SPC_RS17440 and SPC_RS13910 and SPC_RS16755 and SPC_RS17365 and SPC_RS16960 and SPC_RS17485 and SPC_RS17375 and SPC_RS18910 and SPC_RS03260 and SPC_RS12735 and SPC_RS17340 and SPC_RS15430 and SPC_RS11365 and SPC_RS17445 and SPC_RS05595 and SPC_RS11945 and SPC_RS17400 and (SPC_RS17650 or SPC_RS23150) and SPC_RS17370 and SPC_RS01100 and SPC_RS11930 and SPC_RS18545 and unknown gene and SPC_RS17355 and SPC_RS22635 and unknown gene and SPC_RS19800 and SPC_RS06155 and SPC_RS22645 and SPC_RS11955 and SPC_RS00210 and SPC_RS19810 and SPC_RS17360 and SPC_RS14310 and SPC_RS07750 and SPC_RS09050 and SPC_RS17390 and SPC_RS00225 and SPC_RS18915 and SPC_RS04955 and SPC_RS13895 and (SPC_RS17285 or WP_001285165.1) and SPC_RS17490 and unknown gene and SPC_RS19480 and SPC_RS17455 and SPC_RS18550 and SPC_RS17395 and SPC_RS17320 and SPC_RS16750 and SPC_RS17425 and SPC_RS17415 and SPC_RS19805 and SPC_RS17330 and SPC_RS16965 and SPC_RS17335 and SPC_RS04760 and (SPC_RS02385 or SPC_RS17345) and SPC_RS22650 and SPC_RS17405 and SPC_RS17435 and SPC_RS02715 and SPC_RS11940 and unknown gene and SPC_RS22960 and SPC_RS17385 and SPC_RS17410 and SPC_RS11935 and SPC_RS16650 and SPC_RS16310 and SPC_RS17430 and SPC_RS17380 and (SPC_RS20925 or SPC_RS02380) and SPC_RS17420 | -
RNA transcription | => RNA transcription | cytosol | - | unknown gene and SPC_RS16285 and SPC_RS19815 and SPC_RS19820 and unknown gene and SPC_RS13900 and SPC_RS05295 and unknown gene and (SPC_RS16320 or WP_001120165.1) and (WP_000239725.1 or SPC_RS19485) and SPC_RS17325 and (SPC_RS16670 or WP_001031038.1) and SPC_RS06660 | -
Boundary reactions, cytosol, leaves the system: 4-Hydroxy-benzyl alcohol; 5-deoxyribose; 5-Methylthio-D-ribose; S-Adenosyl-4-methylthio-2-oxobutanoate; Hydroquinone; Sodium; Biotin; 5-Deoxyadenosine; [ThiS protein].
Boundary reactions, cytosol, both ways: 4,5-dihydroxy-2,3-pentanedione; Produced biomass; Peptidoglycan polymer (n-1 subunits); 5,6-Dimethylbenzimidazole; Sulfur; Thiocarboxy-[ThiS protein].
Boundary reactions, extracellular space, both ways: (S)-propane-1,2-diol; 1,5-Diaminopentane; 2-Dehydro-3-deoxy-D-gluconate; 2-Demethylmenaquinone 8; (3,4-dihydroxyphenyl)acetate; L-dopa; 3-Hydroxyphenylacetate; 4-Aminobutanoate; (4-hydroxyphenyl)acetaldehyde; 5-Aminosalicylic Acid (Mesalamine); 5-Fluorouracil; 5-Methylthioadenosine; 7-Aminoclonazepam; chenodeoxycholate; Acetate; N-Acetyl-5-Aminosalicylic Acid; Acetaldehyde; N-acetyl-D-glucosamine; N-Acetylisoniazid; N-acetylneuraminate; Adenosine; Adenosylcobalamin; 2-Oxoglutarate; D-alanine; L-alanine; L-alanyl-L-aspartate; L-alanyl-L-glutamine; L-alanyl-L-glutamate; L-alanylglycine; L-alanyl-L-histidine; L-alanyl-L-leucine; L-alanyl-L-threonine; Allantoin; 7-Amino Nitrozepam; D-Arabinose; L-arabinose; Arabinotriose; Arbutin; L-arginine; L-aspartate; benzoate; Benzamide; calcium(2+); Cob(I)alamin; Cob(II)alamin; Cadmium; L-cysteinylglycine; Chloramphenicol; Cholate; Citrate; Chloride; Carbon dioxide; Co2+; L-Carnitine; cytosine; crotonobetaine; Cu2+; L-cysteine; Cytidine; Clonazepam; 2-deoxyadenosine; deoxycholic acid; Deoxycytidine; Gemcitabine; 2,2-Difluorodeoxyuridine; glycochenodeoxycholate; Deoxyguanosine; 5,6-Dihydro-5-fluorouracil; Deoxyinosine; Dimethyl sulfide; Dimethyl sulfoxide; Dopamine; 2-deoxy-D-ribose; Deoxyuridine; Ethanolamine; Ethanol; 5-Fluorocytosine; Fe2+; Fe3+; Ferrichrome; Formate; D-Fructose; L-Fucose 1-phosphate; L-fucose; Fumarate; D-Glucose 6-phosphate; D-Galactose; D-Galactonate; galactitol; D-Galacturonate; D-Glucosamine; gamma-butyrobetaine; glycolaldehyde; glycocholate; D-glucose; D-gluconate; D-glucuronate; L-glutamine; L-glutamate; Glycine; Glycyl-L-asparagine; Glycyl-L-aspartate; glycine betaine; Glycerol; Glycerol 3-phosphate; Gly-Cys; Glycyl-L-glutamine; Glycyl-L-glutamate; Glycylleucine; Glycyl-L-methionine; Glycylphenylalanine; Glycylproline; Glycyl-L-tyrosine; Guanosine; proton; Water; Hydrogen sulfide; Hexadecanoate (n-C16:0); Hg2+; L-histidine; Hypoxanthine; L-Idonate; L-isoleucine; Inosine; Isoniazid; potassium; D-lactate; L-lactate; L-leucine; L-lysine; L-malate; Maltose; Maltohexaose; maltotriose; D-Mannose; D-Mannose 6-phosphate; mannotriose (beta-1,4); Melibiose; methanol; D-Methionine; L-methionine; L-methionyl-L-alanine; L-methionine-R-sulfoxide; L-Methionine Sulfoxide; magnesium; Mn2+; D-Mannitol; Menaquinone 8; Sodium; Nitrosochloramphenicol.
Boundary reactions, extracellular space, both ways: Ammonium; nickel; NMN; Nitrite; Nitrate; Nitrazepam, Benzalin, Neozepam; O2; Oxaloacetate; octadecanoate (n-C18:0); Ornithine; oxalate(2-); Lead; p-Cresol; L-phenylalanine; Protoheme; hydrogenphosphate; Pimelate; (R)-Pantothenate; Propionate; Diphosphate; Phenylpropanoate; L-proline; Putrescine; Pyruvate; D-ribose; L-Rhamnose; Salicin; D-glucitol; selenate; selenite; D-serine; L-serine; Siroheme; sulfate; Spermidine; Succinate; Sucrose; Taurine; taurocholate; taurochenodeoxycholate; Taurodeoxycholic acid; Thiamin; L-threonine; Thymidine; trimethylamine; Trimethylamine N-oxide; Trehalose; L-tryptophan; thiosulfate(2-); tetradecanoate (n-C14:0); L-tyrosine; uracil; Uridine; L-valine; Xanthine; xanthosine; aldehydo-D-xylose; Zinc.